Pathway: Monobactam biosynthesis - Brucella suis VBI22
KEGG pathway bsv00261
Organism: Brucella suis VBI22 (Prokaryotes > Bacteria > Alphaproteobacteria > Brucella)
Projected from a reference pathway through KEGG orthologs, so not all of it need apply to this organism.
Class: Metabolism > Biosynthesis of other secondary metabolites

## Reactions
L-Aspartate => 4-Phospho-L-aspartate. ATP + L-Aspartate <=> ADP + 4-Phospho-L-aspartate (R00480, EC 2.7.2.4). Catalysed by aspartate kinase: BSVBI22_A1867.
Sulfate => Adenylyl sulfate. ATP + Sulfate <=> Diphosphate + Adenylyl sulfate (R00529, EC 2.7.7.4). Catalysed by bifunctional enzyme CysN/CysC: cysNC (BSVBI22_A0194); sulfate adenylyltransferase subunit 2: cysD (BSVBI22_A0193).
Pyruvate + L-Aspartate 4-semialdehyde => (2S,4S)-4-Hydroxy-2,3,4,5-tetrahydrodipicolinate. L-Aspartate 4-semialdehyde + Pyruvate <=> (2S,4S)-4-Hydroxy-2,3,4,5-tetrahydrodipicolinate + H2O (R10147, EC 4.3.3.7). Catalysed by 4-hydroxy-tetrahydrodipicolinate synthase: dapA (BSVBI22_A0642), BSVBI22_B0402.
(2S,4S)-4-Hydroxy-2,3,4,5-tetrahydrodipicolinate => 2,3,4,5-Tetrahydrodipicolinate. 2,3,4,5-Tetrahydrodipicolinate + NAD+ + H2O <=> (2S,4S)-4-Hydroxy-2,3,4,5-tetrahydrodipicolinate + NADH + H+ (R04198, EC 1.17.1.8). Catalysed by 4-hydroxy-tetrahydrodipicolinate reductase: dapB (BSVBI22_B1042).
(2S,4S)-4-Hydroxy-2,3,4,5-tetrahydrodipicolinate => 2,3,4,5-Tetrahydrodipicolinate. 2,3,4,5-Tetrahydrodipicolinate + NADP+ + H2O <=> (2S,4S)-4-Hydroxy-2,3,4,5-tetrahydrodipicolinate + NADPH + H+ (R04199, EC 1.17.1.8). Catalysed by 4-hydroxy-tetrahydrodipicolinate reductase: dapB.

## Other genes on the map
asd (BSVBI22_B0879): aspartate-semialdehyde dehydrogenase [K00133; EC 1.2.1.11]
